photoautotrophy (WiFuchs/cvmax): Purine metabolism
Organism: an organism or community that the file does not name
33 reactions and 25 genes.
The model file names no subsystems; reactions are grouped by the subsystem or pathway that their identifiers have in BiGG, VMH, KEGG or MetaCyc, so a group may be only a fragment of its pathway.

1. ATP:adenylylsulfate 3'-phosphotransferase, chloroplast (AASPh), EC 2.7.1.25
   Adenosine 5'-phosphosulfate + ATP => ADP + H+ + 3'-Phosphoadenylyl sulfate  (chloroplast)
   Genes: augustus_masked_Scaffold_2722-abinit-gene-0.0

2. ATP:adenylylsulfate 3'-phosphotransferase, mitochondria (AASPm), EC 2.7.1.25
   Adenosine 5'-phosphosulfate + ATP => ADP + H+ + 3'-Phosphoadenylyl sulfate  (mitochondrion)
   Genes: augustus_masked_Scaffold_2722-abinit-gene-0.0

3. adenylosuccinate synthase, chloroplast (ADSSh), EC 6.3.4.4
   L-Aspartate + GTP + IMP => N6-(1,2-Dicarboxyethyl)-AMP + GDP + 3 H+ + Phosphate  (chloroplast)
   Genes: maker_Scaffold_248-augustus-gene-0.126

4. dGTP:pyruvate 2-O-phosphotransferase, cytosol (AGPOP), EC 2.7.1.40
   dGDP + H+ + Phosphoenolpyruvate => dGTP + Pyruvate  (cytoplasm)
   Genes: maker_Scaffold_138-augustus-gene-0.87

5. dGTP:pyruvate 2-O-phosphotransferase, mitochondria (AGPOPm), EC 2.7.1.40
   dGDP + 2 H+ + Phosphoenolpyruvate => dGTP + Pyruvate  (mitochondrion)
   Genes: maker_Scaffold_138-augustus-gene-0.87

6. ATP:AMP phosphotransferase, chloroplast (ATAMh), EC 2.7.4.3
   AMP + ATP => 2 ADP  (chloroplast)
   Genes: maker_Scaffold_2257-snap-gene-0.9

7. ATP:dAMP phosphotransferase, chloroplast (ATDAMh), EC 2.7.4.11, 2.7.4.13, 2.7.4.3
   ATP + dAMP => ADP + dADP  (chloroplast)
   Genes: maker_Scaffold_2257-snap-gene-0.9

8. ATP:dAMP phosphotransferase, mitochondria (ATDAMm), EC 2.7.4.11, 2.7.4.13, 2.7.4.3
   ATP + dAMP => ADP + dADP  (mitochondrion)
   Genes: maker_Scaffold_2257-snap-gene-0.9

9. dATP:pyruvate 2-O-phosphotransferase (DAPOP), EC 2.7.1.40
   dADP + H+ + Phosphoenolpyruvate => dATP + Pyruvate  (mitochondrion)
   Genes: maker_Scaffold_138-augustus-gene-0.87

10. ATP:dGDP phosphotransferase, mitochondria (ATDGDm), EC 2.7.4.6
   ATP + dGDP + H+ => ADP + dGTP  (mitochondrion)
   Genes: maker_Scaffold_431-augustus-gene-0.25

11. ATP:GDP phosphotransferase, mitochondria (ATGDm), EC 2.7.4.6
   ATP + GDP + H+ => ADP + GTP  (mitochondrion)
   Genes: maker_Scaffold_431-augustus-gene-0.25

12. ATP phosphohydrolase, mitochondria (ATPPHm), EC 3.6.1.15, 3.6.1.3, 3.6.1.5
   ATP + H2O => ADP + H+ + Phosphate  (mitochondrion)
   Genes: maker_Scaffold_755-augustus-gene-0.60 or maker_Scaffold_900-augustus-gene-0.32 or genemark_Scaffold_651-abinit-gene-0.33

13. Guanosine 3'-diphosphate 5'-triphosphate 5'-phosphohydrolase (GDTP), EC 3.6.1.11, 3.6.1.40
   Guanosine 3'-diphosphate 5'-triphosphate + H2O <=> 2 H+ + Phosphate + Guanosine 3',5'-bis(diphosphate)  (cytoplasm)

14. GMP:diphosphate 5-phospho-alpha-D-ribosyltransferase (GPAR), EC 2.4.2.22, 2.4.2.7, 2.4.2.8
   Guanine + H+ + 5-Phospho-alpha-D-ribose 1-diphosphate <=> GMP + Diphosphate  (cytoplasm)
   Genes: augustus_masked_Scaffold_311-abinit-gene-0.9

15. GMP-5'-nucleotidase (GMP5N), EC 3.1.3.5
   GMP + H2O => Guanosine + H+ + Phosphate  (cytoplasm)
   Genes: maker_Scaffold_336-augustus-gene-0.62 or maker_Scaffold_1250-snap-gene-0.72

16. GTP:pyruvate 2-O-phosphotransferase, mitochondria (GTPOPm), EC 2.7.1.40
   GDP + 2 H+ + Phosphoenolpyruvate => GTP + Pyruvate  (mitochondrion)
   Genes: maker_Scaffold_138-augustus-gene-0.87

17. guanylate cyclase (GUAC), EC 4.6.1.1, 4.6.1.2
   GTP => 3',5'-Cyclic GMP + H+ + Diphosphate  (cytoplasm)
   Genes: maker_Scaffold_903-augustus-gene-0.16

18. Guanosine 3',5'-cyclic phosphate 5'-nucleotidohydrolase (GCPN), EC 3.1.4.17, 3.1.4.35
   3',5'-Cyclic GMP + H2O => GMP  (cytoplasm)
   Genes: maker_Scaffold_123-augustus-gene-0.216

19. IMP dehydrogenase, mitochondria (IMPDm), EC 1.1.1.205
   H2O + IMP + Nicotinamide adenine dinucleotide => H+ + Nicotinamide adenine dinucleotide - reduced + Xanthosine 5'-phosphate  (mitochondrion)
   Genes: genemark_Scaffold_1744-abinit-gene-0.8

20. GMP synthase, mitochondria (GMPSm), EC 6.3.5.2
   ATP + Ammonium + Xanthosine 5'-phosphate => AMP + GMP + 4 H+ + Diphosphate  (mitochondrion)
   Genes: maker_Scaffold_472-augustus-gene-0.38

21. 3'-Phosphoadenylylsulfate:protein-tyrosine O-sulfotransferase (PAPSTYRST)
   3'-Phosphoadenylyl sulfate + L-Tyrosine => Adenosine 3',5'-bisphosphate + Protein L-tyrosine sulfate  (cytoplasm)
   Genes: genemark_Scaffold_1094-abinit-gene-0.9 or genemark_Scaffold_2486-abinit-gene-0.4

22. phosphoribosylamine---glycine ligase, chloroplast (PPRGLh), EC 6.3.4.13
   ATP + Glycine + 5-Phospho-beta-D-ribosylamine => ADP + N1-(5-Phospho-D-ribosyl)glycinamide + H+ + Phosphate  (chloroplast)

23. phosphoribosylaminoimidazole carboxylase, cytosol (PRAIC), EC 4.1.1.21
   5-amino-1-(5-phospho-D-ribosyl)imidazole + CO2 <=> 5-amino-1-(5-phospho-D-ribosyl)imidazole-4-carboxylate + 2 H+  (cytoplasm)
   Genes: genemark_Scaffold_1033-abinit-gene-0.18

24. phosphoribosylformylglycinamidine synthase, chloroplast (PRFGSh), EC 6.3.5.3
   ATP + N2-Formyl-N1-(5-phospho-D-ribosyl)glycinamide + L-Glutamine + H2O => ADP + 2-(Formamido)-N1-(5-phospho-D-ribosyl)acetamidine + L-Glutamate + H+ + Phosphate  (chloroplast)
   Genes: maker_Scaffold_231-snap-gene-0.40

25. phosphoribosylformylglycinamidine cyclo-ligase, chloroplast (PRFGCLh), EC 6.3.3.1
   ATP + 2-(Formamido)-N1-(5-phospho-D-ribosyl)acetamidine => ADP + 5-amino-1-(5-phospho-D-ribosyl)imidazole + H+ + Phosphate  (chloroplast)
   Genes: maker_Scaffold_766-augustus-gene-0.39

26. phosphoribosylaminoimidazole carboxylase, chloroplast (PRAICh), EC 4.1.1.21
   5-amino-1-(5-phospho-D-ribosyl)imidazole + CO2 <=> 5-amino-1-(5-phospho-D-ribosyl)imidazole-4-carboxylate + H+  (chloroplast)
   Genes: genemark_Scaffold_1033-abinit-gene-0.18

27. phosphoribosylaminoimidazolesuccinocarboxamide synthase, chloroplast (PRAISh), EC 6.3.2.6
   5-amino-1-(5-phospho-D-ribosyl)imidazole-4-carboxylate + L-Aspartate + ATP => (S)-2-[5-Amino-1-(5-phospho-D-ribosyl)imidazole-4-carboxamido]succinate + ADP + H+ + Phosphate  (chloroplast)
   Genes: genemark_Scaffold_1494-abinit-gene-0.4

28. ureidoglycine aminohydrolase (UGAH), EC 3.5.3.9
   H+ + H2O + Ureidoglycine <=> Ammonium + (-)-Ureidoglycolate  (mitochondrion)
   Genes: maker_Scaffold_311-snap-gene-0.79

29. allantoate amidinohydrolase (ATAH), EC 3.5.3.4
   Allantoate + H+ + H2O <=> (-)-Ureidoglycolate + Urea  (mitochondrion)

30. urate oxidase (URO), EC 1.7.3.3
   H2O + O2 + Urate => 5-Hydroxyisourate + H+ + Hydrogen peroxide  (mitochondrion)
   Genes: augustus_masked_Scaffold_875-abinit-gene-0.20

31. hydroxyisourate hydrolase (HIUH), EC 3.5.2.17
   5-Hydroxyisourate + H2O => 5-Hydroxy-2-oxo-4-ureido-2,5-dihydro-1H-imidazole-5-carboxylate  (mitochondrion)
   Genes: maker_Scaffold_477-snap-gene-0.90

32. allantoin synthetase (ATS)
   5-Hydroxy-2-oxo-4-ureido-2,5-dihydro-1H-imidazole-5-carboxylate => Allantoin + CO2 + H+  (mitochondrion)

33. (S)(+)-allantoin amidohydrolase (ATNAH), EC 3.5.2.5
   Allantoin + H+ + H2O => Allantoate  (mitochondrion)
   Genes: maker_Scaffold_1405-augustus-gene-0.123

Genes: augustus_masked_Scaffold_2722-abinit-gene-0.0, maker_Scaffold_248-augustus-gene-0.126, maker_Scaffold_138-augustus-gene-0.87, maker_Scaffold_2257-snap-gene-0.9, maker_Scaffold_431-augustus-gene-0.25, maker_Scaffold_1405-augustus-gene-0.123, maker_Scaffold_755-augustus-gene-0.60, maker_Scaffold_900-augustus-gene-0.32, genemark_Scaffold_651-abinit-gene-0.33, maker_Scaffold_123-augustus-gene-0.216, maker_Scaffold_336-augustus-gene-0.62, maker_Scaffold_1250-snap-gene-0.72, maker_Scaffold_472-augustus-gene-0.38, augustus_masked_Scaffold_311-abinit-gene-0.9, maker_Scaffold_903-augustus-gene-0.16, maker_Scaffold_477-snap-gene-0.90, genemark_Scaffold_1744-abinit-gene-0.8, genemark_Scaffold_1094-abinit-gene-0.9, genemark_Scaffold_2486-abinit-gene-0.4, genemark_Scaffold_1033-abinit-gene-0.18, genemark_Scaffold_1494-abinit-gene-0.4, maker_Scaffold_766-augustus-gene-0.39, maker_Scaffold_231-snap-gene-0.40, maker_Scaffold_311-snap-gene-0.79, augustus_masked_Scaffold_875-abinit-gene-0.20